SRR9220717.asm1 (Gibbons-Lab/2021_microbiome_course_data): Pyrimidine catabolism
Organism: an organism or community that the file does not name
4 reactions and 3 genes.
The model file names no subsystems; reactions are grouped by the subsystem or pathway that their identifiers have in BiGG, VMH, KEGG or MetaCyc, so a group may be only a fragment of its pathway.

1. Dihydropyrimidinase (5,6-dihydrouracil) (DHPM1), EC 3.5.2.2
   5,6-dihydrouracil + H2O → N-Carbamoyl-beta-alanine + H+  (cytosol)
   Genes: k141_141_112

2. Dihydropyrimidinase (dihydrothymine) (DHPM2), EC 3.5.2.2
   5,6-Dihydrothymine + H2O → 3-Ureidoisobutyrate + H+  (cytosol)
   Genes: k141_141_112

3. Dihydrouracil dehydrogenase (NADP) (DURAD), EC 1.3.1.2
   5,6-dihydrouracil + NADP+ ⇌ H+ + NADPH + Uracil  (cytosol)
   Genes: k141_138_80 or (k141_138_80 and k141_195_196)

4. Dihydrothymin dehydrogenase (NADP) (DURAD2), EC 1.3.1.2
   5,6-Dihydrothymine + NADP+ ⇌ H+ + NADPH + Thymine  (cytosol)
   Genes: k141_138_80 or (k141_138_80 and k141_195_196)